One subsystem of AGORA2 Enterococcus faecalis B1678, a genome-scale metabolic model of Enterococcus faecalis B1678, version 2.01: 14 reactions and 19 genes.

1. 5-deoxyadenosine nuclosidase
   5-Deoxyadenosine + Water → 5-deoxyribose + Adenine  (cytosol)

2. Adenosylmethionine Decarboxylase, EC 4.1.1.50
   S-Adenosyl-L-methionine + proton → S-Adenosylmethioninamine + Carbon dioxide  (cytosol)

3. Agmantine deiminase, EC 3.5.3.12
   agmatinium(2+) + Water → N-Carbamoylputrescine + Ammonium  (cytosol)
   Genes: Enterococcus_faecalis_B1678__.RAST.CDS.1332

4. Arginine deiminase, EC 3.5.3.6
   L-arginine + Water → L-citrulline + Ammonium  (cytosol)
   Genes: Enterococcus_faecalis_B1678__.RAST.CDS.143

5. Carbamate kinase, EC 2.7.2.2
   ATP + Carbon dioxide + Ammonium ⇌ ADP + Carbamoyl phosphate + 2 proton  (cytosol)
   Genes: Enterococcus_faecalis_B1678__.RAST.CDS.3017 or Enterococcus_faecalis_B1678__.RAST.CDS.146 or Enterococcus_faecalis_B1678__.RAST.CDS.145 or Enterococcus_faecalis_B1678__.RAST.CDS.890 or Enterococcus_faecalis_B1678__.RAST.CDS.1333

6. L-Erythro-4-Hydroxyglutamate:2-Oxoglutarate Aminotransferase, EC 2.6.1.1
   2-Oxoglutarate + erythro-4-hydroxy-L-glutamate(1-) → 4-hydroxy-2-oxoglutarate(2-) + L-glutamate  (cytosol)
   Genes: Enterococcus_faecalis_B1678__.RAST.CDS.2860 or Enterococcus_faecalis_B1678__.RAST.CDS.157 or Enterococcus_faecalis_B1678__.RAST.CDS.1480

7. 2-dehydro-3-deoxy-phosphogluconate aldolase, EC 4.1.2.14
   4-hydroxy-2-oxoglutarate(2-) ⇌ glyoxylate + Pyruvate  (cytosol)
   Genes: (Enterococcus_faecalis_B1678__.RAST.CDS.2809 or Enterococcus_faecalis_B1678__.RAST.CDS.552 or Enterococcus_faecalis_B1678__.RAST.CDS.924) and (Enterococcus_faecalis_B1678__.RAST.CDS.2809 or Enterococcus_faecalis_B1678__.RAST.CDS.924 or Enterococcus_faecalis_B1678__.RAST.CDS.552)

8. glutamate 5-kinase, EC 2.7.2.11
   ATP + L-glutamate → ADP + L-Glutamate 5-phosphate  (cytosol)
   Genes: 1157348.3.79.peg

9. Glutamate-5-semialdehyde dehydrogenase, reversible, EC 1.2.1.41
   L-Glutamate 5-phosphate + proton + Nicotinamide adenine dinucleotide phosphate - reduced ⇌ L-Glutamate 5-semialdehyde + Nicotinamide adenine dinucleotide phosphate + hydrogenphosphate  (cytosol)
   Genes: 1157348.3.78.peg

10. ornithine transacetylase, EC 2.3.1.35
   N(2)-acetyl-L-ornithine + L-glutamate ⇌ N-acetyl-L-glutamate(2-) + Ornithine  (cytosol)
   Genes: 1157348.3.2373_17.peg

11. ornithine transaminase, EC 2.6.1.13
   2-Oxoglutarate + Ornithine → L-Glutamate 5-semialdehyde + L-glutamate  (cytosol)

12. methylthioadenosine nucleosidase, EC 3.2.2.16
   5-Methylthioadenosine + Water → 5-Methylthio-D-ribose + Adenine  (cytosol)
   Genes: Enterococcus_faecalis_B1678__.RAST.CDS.3125 and Enterococcus_faecalis_B1678__.RAST.CDS.3125

13. L-ProlineNADP+ 5-oxidoreductase, EC 1.5.1.2
   Nicotinamide adenine dinucleotide phosphate + L-proline ⇌ 1-Pyrroline-5-carboxylate + 2 proton + Nicotinamide adenine dinucleotide phosphate - reduced  (cytosol)
   Genes: Enterococcus_faecalis_B1678__.RAST.CDS.1548 or Enterococcus_faecalis_B1678__.RAST.CDS.2905

14. L-ProlineNAD+ 5-Oxidoreductase, EC 1.5.1.2, 1.5.99.8
   Nicotinamide adenine dinucleotide + L-proline → 1-Pyrroline-5-carboxylate + 2 proton + Nicotinamide adenine dinucleotide - reduced  (cytosol)
   Genes: Enterococcus_faecalis_B1678__.RAST.CDS.1548 or Enterococcus_faecalis_B1678__.RAST.CDS.2905

Subsystem: Arginine and proline metabolism